Organism: Bos taurus
Category: Metabolite Pathway / Metabolic
Propagated by homology from SMP0022123

Summary:
A triglyceride (TG, triacylglycerol, TAG, or triacylglyceride) is an ester derived from glycerol and three fatty acids. Triglycerides are the main constituents of body fat in humans and other animals, as well as vegetable fat. They are also present in the blood to enable the bidirectional transference of adipose fat and blood glucose from the liver, and are a major component of human skin oils. (Wikipedia) De novo biosynthesis of triglycerides is also known as the phosphatidic acid pathway, and it is mainly associated with the liver and adipose tissue. All membrane-localized enzymes are coloured dark green in the image. First, dihydroxyacetone phosphate (or glycerone phosphate) from glycolysis is used by the cytosolic enzyme glycerol-3-phosphate dehydrogenase [NAD(+)] to synthesize sn-glycerol 3-phosphate. Second, the mitochondrial outer membrane enzyme glycerol-3-phosphate acyltransferase esterifies an acyl-group to the sn-1 position of sn-glycerol 3-phosphate to form 1-acyl-sn-glycerol 3-phosphate (lysophosphatidic acid or LPA). The next three steps are localized to the endoplasmic reticulum membrane. The enzyme 1-acyl-sn-glycerol-3-phosphate acyltransferase converts LPA into phosphatidic acid (1,2-diacyl-sn-glycerol 3-phosphate) by esterifying an acyl-group to the sn-2 position of the glycerol backbone. Next, magnesium-dependent phosphatidate phosphatase catalyzes the conversion of phosphatidic acid into diacylglycerol. Last, the enzyme diacylglycerol O-acyltransferase synthesizes triacylglycerol from diacylglycerol and a fatty acyl-CoA.

Reactions among these elements:
1. Dihydroxyacetone phosphate + NADH => Glycerol 3-phosphate + NAD; enzyme: Glycerol-3-phosphate dehydrogenase [NAD(+)], cytoplasmic (GPD1)
2. cis-Vaccenoyl-CoA + Glycerol 3-phosphate => Coenzyme A + LysoPA(18:1(11Z)/0:0); enzyme: Glycerol-3-phosphate acyltransferase (GNPAT), glycerol-3-phosphate acyltransferase
3. LysoPA(18:1(11Z)/0:0) + Docosahexaenoyl-CoA => Coenzyme A + PA(18:1(11Z)/22:6(4Z,7Z,10Z,13Z,16Z,19Z)); enzyme: 1-Acyl-sn-glycerol-3-phosphate acyltransferase (AGPAT1)
4. PA(18:1(11Z)/22:6(4Z,7Z,10Z,13Z,16Z,19Z)) + Water => DG(18:1(11Z)/22:6(4Z,7Z,10Z,13Z,16Z,19Z)/0:0) + Phosphate; enzyme: Phosphatidate phosphatase
5. DG(18:1(11Z)/22:6(4Z,7Z,10Z,13Z,16Z,19Z)/0:0) + Erucoyl-CoA => TG(18:1(11Z)/22:6(4Z,7Z,10Z,13Z,16Z,19Z)/22:1(13Z)) + Coenzyme A; enzyme: Diacylglycerol O-acyltransferase

Proteins:
Glycerol-3-phosphate dehydrogenase [NAD(+)], cytoplasmic (GPD1, Q5EA88)

Metabolites:
cis-Vaccenoyl-CoA; Coenzyme A; DG(18:1(11Z)/22:6(4Z,7Z,10Z,13Z,16Z,19Z)/0:0); Dihydroxyacetone phosphate; Docosahexaenoyl-CoA; Erucoyl-CoA; Glycerol 3-phosphate; Hydrogen Ion; LysoPA(18:1(11Z)/0:0); NAD; NADH; PA(18:1(11Z)/22:6(4Z,7Z,10Z,13Z,16Z,19Z)); Phosphate; TG(18:1(11Z)/22:6(4Z,7Z,10Z,13Z,16Z,19Z)/22:1(13Z)); Water

References:
PMID 16305752, PMID 16276094, PMID 11860120, PMID 19393038, PMID 11827942, PMID 12077321

Pathway: De Novo Triacylglycerol Biosynthesis TG(18:1(11Z)/22:6(4Z,7Z,10Z,13Z,16Z,19Z)/22:1(13Z)) (SMP0154966)